Histidine metabolism in Streptococcus agalactiae GB00279
Subsystem of AGORA2 Streptococcus agalactiae GB00279, a genome-scale metabolic model of Streptococcus agalactiae GB00279, version 2.01. It holds 13 reactions and 5 genes.

1. ATP phosphoribosyltransferase, EC 2.4.2.17
   ATP + 5-Phospho-alpha-D-ribose 1-diphosphate → Diphosphate + 1-(5-Phosphoribosyl)-ATP  (cytosol)

2. phosphoribosyl-ATP pyrophosphatase, EC 3.6.1.31
   H2O + 1-(5-Phosphoribosyl)-ATP → H+ + Diphosphate + 1-(5-Phosphoribosyl)-AMP  (cytosol)

3. phosphoribosyl-AMP cyclohydrolase, EC 3.5.4.19
   H2O + 1-(5-Phosphoribosyl)-AMP → 1-(5-Phosphoribosyl)-5-[(5-phosphoribosylamino)methylideneamino]imidazole-4-carboxamide  (cytosol)

4. 1-(5-phosphoribosyl)-5-[(5-phosphoribosylamino)methylideneamino)imidazole-4-carboxamide isomerase, EC 5.3.1.16
   1-(5-Phosphoribosyl)-5-[(5-phosphoribosylamino)methylideneamino]imidazole-4-carboxamide ⇌ 5-[(5-phospho-1-deoxyribulos-1-ylamino)methylideneamino]-1-(5-phosphoribosyl)imidazole-4-carboxamide  (cytosol)

5. Imidazole-glycerol-3-phosphate synthase, EC 2.4.2.-
   L-glutamine + 5-[(5-phospho-1-deoxyribulos-1-ylamino)methylideneamino]-1-(5-phosphoribosyl)imidazole-4-carboxamide → 5-Amino-1-(5-Phospho-D-ribosyl)imidazole-4-carboxamide + D-erythro-1-(Imidazol-4-yl)glycerol 3-phosphate + L-glutamate + H+  (cytosol)

6. imidazoleglycerol-phosphate dehydratase, EC 4.2.1.19
   D-erythro-1-(Imidazol-4-yl)glycerol 3-phosphate → H2O + 3-(Imidazol-4-yl)-2-oxopropyl phosphate  (cytosol)

7. Histidinol-phosphate aminotransferase (EC 2.6.1.9)
   2-Oxoglutarate + L-Histidinol phosphate ⇌ L-glutamate + 3-(Imidazol-4-yl)-2-oxopropyl phosphate  (cytosol)

8. formimidoylglutamase, EC 3.5.3.8
   N-Formimidoyl-L-glutamate + H2O + H+ → Formamide + L-glutamate  (cytosol)
   Genes: SAG0323_RS117215

9. histidinol-phosphatase, EC 3.1.3.15
   H2O + L-Histidinol phosphate → L-Histidinol + phosphate  (cytosol)

10. histidinol dehydrogenase, EC 1.1.1.23
   H2O + L-Histidinol + 2 NAD+ → 3 H+ + L-histidine + 2 NADH  (cytosol)

11. Histidine Decarboxylase, EC 4.1.1.22, 4.1.1.28
   H+ + L-histidine → CO2 + Histamine  (cytosol)
   Genes: WP_000019267.1 or SAG0323_RS112090

12. Imidazole Acetaldeyde Dehydrogenase, EC 1.2.1.3
   H2O + imidazole-4-acetaldehyde + NAD+ → 2 H+ + imidazol-4-ylacetate + NADH  (cytosol)
   Genes: WP_000323650.1

13. N-Formyl-L-aspartate amidohydrolase
   H2O + N-Formyl-L-aspartate ⇌ L-aspartate + Formate  (cytosol)
   Genes: SAG0323_RS119410